# Base excision repair - Rhodopseudomonas sp. P1
KEGG pathway rhoe03410
Organism: Rhodopseudomonas sp. P1 (Prokaryotes > Bacteria > Alphaproteobacteria > Rhodopseudomonas)
Genes are placed on KEGG's reference pathway by orthology. The organism may not use every step.
Only part of this genome's gene assignments is listed here.
Class: Genetic Information Processing > Replication and repair

[Genes]
  LRC39_01445: exodeoxyribonuclease III [K01142; EC 3.1.11.2]
  ligA (LRC39_18050): DNA ligase (NAD+) [K01972; EC 6.5.1.2]
  polA (LRC39_23955): DNA polymerase I [K02335; EC 2.7.7.7]
  mutY (LRC39_22745): A/G-specific adenine glycosylase [K03575; EC 3.2.2.31]
  recJ (LRC39_12805): single-stranded-DNA-specific exonuclease [K07462; EC 3.1.-.-]
  mutM (LRC39_00450): formamidopyrimidine-DNA glycosylase [K10563; EC 3.2.2.23, 4.2.99.18]
  nth (LRC39_01755): endonuclease III [K10773; EC 3.2.2.-, 4.2.99.18]
